One subsystem of Lactobacillus salivarius strain KLW009 (Tjmoutinho/Lactobacillus), a genome-scale metabolic model of Ligilactobacillus salivarius: 4 reactions and 3 genes.
The model file names no subsystems; reactions are grouped by the subsystem or pathway that their identifiers have in BiGG, VMH, KEGG or MetaCyc, so a group may be only a fragment of its pathway.

1. rxn04779, EC 3.5.4.-
   H2O + H+ + Cyromazine <=> NH3 + N-Cyclopropylammeline  (cytosol)
   Genes: 1624__SBML_DOTcSBML_DOT__peg_._668

2. rxn04780, EC 3.5.4.-
   H2O + H+ + N-Cyclopropylammeline <=> NH3 + N-Cyclopropylammelide  (cytosol)
   Genes: 1624__SBML_DOTcSBML_DOT__peg_._668

3. rxn04781, EC 3.5.4.-
   H2O + H+ + N-Cyclopropylammelide <=> Cyanuric acid + Cyclopropylamine  (cytosol)
   Genes: 1624__SBML_DOTcSBML_DOT__peg_._668

4. biuret amidohydrolase, EC 3.5.1.84
   H2O + Biuret <=> NH3 + Allophanate  (cytosol)
   Genes: 1624__SBML_DOTcSBML_DOT__peg_._1896 or 1624__SBML_DOTcSBML_DOT__peg_._638

Genes: 1624__SBML_DOTcSBML_DOT__peg_._668, 1624__SBML_DOTcSBML_DOT__peg_._1896, 1624__SBML_DOTcSBML_DOT__peg_._638

Subsystem: Atrazine degradation